A KEGG organism pathway
Organism: Rhodococcus sp. DK176
Projected from a reference pathway through KEGG orthologs, so not all of it need apply to this organism.
Only part of this genome's gene assignments is listed here.

Reaction sequence 1
1) 3-Phospho-D-glycerate <=> 3-Phosphonooxypyruvate. 3-Phospho-D-glycerate + NAD+ <=> 3-Phosphonooxypyruvate + NADH + H+ (R01513, EC 1.1.1.95). Catalysed by D-3-phosphoglycerate dehydrogenase / 2-oxoglutarate reductase: serA (PSR88_33010).
2) 3-Phosphonooxypyruvate <=> O-Phospho-L-serine. O-Phospho-L-serine + 2-Oxoglutarate <=> 3-Phosphonooxypyruvate + L-Glutamate (R04173, EC 2.6.1.52). Catalysed by phosphoserine aminotransferase: serC (PSR88_25375).
3) O-Phospho-L-serine => L-Serine. O-Phospho-L-serine + H2O <=> L-Serine + Orthophosphate (R00582, EC 3.1.3.3). Catalysed by phosphoserine phosphatase: serB (PSR88_32795).

Reaction sequence 2 (genes listed for only part of it)
1) Glycine + Lipoylprotein => [Protein]-S8-aminomethyldihydrolipoyllysine + CO2. Reaction R03425.
2) [Protein]-S8-aminomethyldihydrolipoyllysine + Tetrahydrofolate <=> Dihydrolipoylprotein + 5,10-Methylenetetrahydrofolate + Ammonia (R04125, EC 2.1.2.10). Catalysed by glycine cleavage system T protein (aminomethyltransferase): gcvT (PSR88_05820), gcvT (PSR88_15065).
3) Dihydrolipoylprotein => Lipoylprotein. Dihydrolipoylprotein + NAD+ <=> Lipoylprotein + NADH + H+ (R03815, EC 1.8.1.4). Catalysed by dihydrolipoyl dehydrogenase: lpdA (PSR88_10805), lpdA (PSR88_15050), lpdA (PSR88_16890), lpdA (PSR88_17180), lpdA (PSR88_26810).
4) From the substrate of step 2: Glycine + Tetrahydrofolate => Ammonia + 5,10-Methylenetetrahydrofolate. Glycine + Tetrahydrofolate + NAD+ <=> 5,10-Methylenetetrahydrofolate + Ammonia + CO2 + NADH + H+ (R01221, EC 1.4.1.27). Catalysed by dihydrolipoyl dehydrogenase: lpdA; glycine cleavage system T protein (aminomethyltransferase): gcvT.

Further reactions
- L-2,4-Diaminobutanoate => N(gamma)-Acetyldiaminobutyrate. L-2,4-Diaminobutanoate + Acetyl-CoA <=> N(gamma)-Acetyldiaminobutyrate + CoA (R06978, EC 2.3.1.178). Catalysed by L-2,4-diaminobutyric acid acetyltransferase: ectA (PSR88_06610).
- L-Homoserine => O-Phospho-L-homoserine. ATP + L-Homoserine <=> ADP + O-Phospho-L-homoserine (R01771, EC 2.7.1.39). Catalysed by homoserine kinase: thrB (PSR88_07510).
- Sarcosine => Glycine. Sarcosine + H2O + Oxygen <=> Glycine + Formaldehyde + Hydrogen peroxide (R00610, EC 1.5.3.1). Catalysed by sarcosine oxidase: solA (PSR88_16810).

This pathway is Glycine, serine and threonine metabolism - Rhodococcus sp. DK176.
KEGG pathway rhde00260
Class: Metabolism > Amino acid metabolism

Modules complete in this genome
- Serine biosynthesis, glycerate-3P => serine (M00020)
